A KEGG organism pathway
Organism: Chlamydia trachomatis C/TW-3 (Prokaryotes > Bacteria > Chlamydiota > Chlamydia)
Genes are placed on KEGG's reference pathway by orthology. The organism may not use every step.

Reaction sequence 1:
1) beta-D-Glucose 6-phosphate => D-Glucono-1,5-lactone 6-phosphate. beta-D-Glucose 6-phosphate + NADP+ <=> D-Glucono-1,5-lactone 6-phosphate + NADPH + H+ (R02736, EC 1.1.1.363, 1.1.1.49). Catalysed by glucose-6-phosphate 1-dehydrogenase: CTW3_01000. Alternatively: beta-D-Glucose 6-phosphate + NAD+ <=> D-Glucono-1,5-lactone 6-phosphate + NADH + H+ (R10907, EC 1.1.1.363). Catalysed by glucose-6-phosphate 1-dehydrogenase: CTW3_01000.
2) D-Glucono-1,5-lactone 6-phosphate => 6-Phospho-D-gluconate. D-Glucono-1,5-lactone 6-phosphate + H2O <=> 6-Phospho-D-gluconate (R02035, EC 3.1.1.31). Catalysed by 6-phosphogluconolactonase: CTW3_01005.
3) 6-Phospho-D-gluconate => D-Ribulose 5-phosphate. 6-Phospho-D-gluconate + NADP+ <=> D-Ribulose 5-phosphate + CO2 + NADPH + H+ (R01528, EC 1.1.1.44). Catalysed by 6-phosphogluconate dehydrogenase: CTW3_00345. Alternatively: 6-Phospho-D-gluconate + NAD+ <=> D-Ribulose 5-phosphate + CO2 + NADH + H+ (R10221, EC 1.1.1.343). Catalysed by 6-phosphogluconate dehydrogenase: CTW3_00345.
4) D-Ribulose 5-phosphate <=> D-Xylulose 5-phosphate (R01529, EC 5.1.3.1). Catalysed by ribulose-phosphate 3-epimerase: CTW3_00645.
5) From the product of step 3: D-Ribulose 5-phosphate <=> D-Ribose 5-phosphate. D-Ribose 5-phosphate <=> D-Ribulose 5-phosphate (R01056, EC 5.3.1.6). Catalysed by ribose 5-phosphate isomerase A: CTW3_01150.
6) D-Ribose 5-phosphate + D-Xylulose 5-phosphate <=> Sedoheptulose 7-phosphate + D-Glyceraldehyde 3-phosphate. Sedoheptulose 7-phosphate + D-Glyceraldehyde 3-phosphate <=> D-Ribose 5-phosphate + D-Xylulose 5-phosphate (R01641, EC 2.2.1.1). Catalysed by transketolase: CTW3_04210.
7) Sedoheptulose 7-phosphate + D-Glyceraldehyde 3-phosphate <=> D-Erythrose 4-phosphate + D-Fructose 6-phosphate (R08575, EC 2.2.1.2). Catalysed by transaldolase: CTW3_01685.
8) D-Erythrose 4-phosphate + D-Xylulose 5-phosphate <=> D-Fructose 6-phosphate + D-Glyceraldehyde 3-phosphate. D-Fructose 6-phosphate + D-Glyceraldehyde 3-phosphate <=> D-Erythrose 4-phosphate + D-Xylulose 5-phosphate (R01067, EC 2.2.1.1). Catalysed by transketolase: CTW3_04210.
9) D-Fructose 6-phosphate <=> alpha-D-Glucose 6-phosphate. alpha-D-Glucose 6-phosphate <=> D-Fructose 6-phosphate (R13199, EC 5.3.1.9). Catalysed by glucose-6-phosphate isomerase: pgi (CTW3_02060).
10) alpha-D-Glucose 6-phosphate <=> beta-D-Glucose 6-phosphate (R02739, EC 5.3.1.9). Catalysed by glucose-6-phosphate isomerase: pgi.

Reaction sequence 2:
1) Glycerone phosphate <=> D-Glyceraldehyde 3-phosphate. D-Glyceraldehyde 3-phosphate <=> Glycerone phosphate (R01015, EC 5.3.1.1). Catalysed by triosephosphate isomerase (TIM): CTW3_01785.
2) D-Glyceraldehyde 3-phosphate <=> 3-Phospho-D-glyceroyl phosphate. D-Glyceraldehyde 3-phosphate + Orthophosphate + NAD+ <=> 3-Phospho-D-glyceroyl phosphate + NADH + H+ (R01061, EC 1.2.1.12). Catalysed by glyceraldehyde 3-phosphate dehydrogenase (phosphorylating): CTW3_02820.
3) 3-Phospho-D-glyceroyl phosphate <=> 3-Phospho-D-glycerate. ATP + 3-Phospho-D-glycerate <=> ADP + 3-Phospho-D-glyceroyl phosphate (R01512, EC 2.7.2.3). Catalysed by phosphoglycerate kinase: pgk (CTW3_03870).
4) 3-Phospho-D-glycerate <=> 2-Phospho-D-glycerate. 2-Phospho-D-glycerate <=> 3-Phospho-D-glycerate (R01518, EC 5.4.2.11). Catalysed by 2,3-bisphosphoglycerate-dependent phosphoglycerate mutase: CTW3_04025.
5) 2-Phospho-D-glycerate <=> Phosphoenolpyruvate. 2-Phospho-D-glycerate <=> Phosphoenolpyruvate + H2O (R00658, EC 4.2.1.11). Catalysed by enolase 1/2/3: CTW3_03240.
6) Phosphoenolpyruvate => Pyruvate. ATP + Pyruvate <=> ADP + Phosphoenolpyruvate (R00200, EC 2.7.1.40). Catalysed by pyruvate kinase: CTW3_01810.

Reaction sequence 3 (genes listed for only part of it):
1) CO2 + D-Ribulose 1,5-bisphosphate => 3-Phospho-D-glycerate. Reaction R00024. No gene is listed for this step.
2) 3-Phospho-D-glycerate <=> 3-Phospho-D-glyceroyl phosphate. Reaction R01512 (pgk), as in step 3 of reaction sequence 2.
3) 3-Phospho-D-glyceroyl phosphate <=> D-Glyceraldehyde 3-phosphate. Reaction R01061 (CTW3_02820), as in step 2 of reaction sequence 2.
4) D-Glyceraldehyde 3-phosphate <=> Glycerone phosphate. Reaction R01015 (CTW3_01785), as in step 1 of reaction sequence 2.
5) D-Glyceraldehyde 3-phosphate + Glycerone phosphate <=> D-Fructose 1,6-bisphosphate. D-Fructose 1,6-bisphosphate <=> Glycerone phosphate + D-Glyceraldehyde 3-phosphate (R01068, EC 4.1.2.13). Catalysed by fructose-bisphosphate aldolase, class I: CTW3_01160.
6) D-Fructose 1,6-bisphosphate => D-Fructose 6-phosphate. Reaction R00762. No gene is listed for this step.
7) D-Fructose 6-phosphate + D-Glyceraldehyde 3-phosphate <=> D-Erythrose 4-phosphate + D-Xylulose 5-phosphate. Reaction R01067 (CTW3_04210), as in step 8 of reaction sequence 1.
8) D-Erythrose 4-phosphate + Glycerone phosphate => Sedoheptulose 1,7-bisphosphate. Sedoheptulose 1,7-bisphosphate <=> Glycerone phosphate + D-Erythrose 4-phosphate (R01829, EC 4.1.2.13). Catalysed by fructose-bisphosphate aldolase, class I: CTW3_01160.
9) From the product of step 7: D-Erythrose 4-phosphate + D-Fructose 6-phosphate <=> Sedoheptulose 7-phosphate + D-Glyceraldehyde 3-phosphate. Reaction R08575 (CTW3_01685), as in step 7 of reaction sequence 1.
10) From the product of step 8: Sedoheptulose 1,7-bisphosphate => Sedoheptulose 7-phosphate. Reaction R01845. No gene is listed for this step.
11) Sedoheptulose 7-phosphate + D-Glyceraldehyde 3-phosphate <=> D-Ribose 5-phosphate + D-Xylulose 5-phosphate. Reaction R01641 (CTW3_04210), as in step 6 of reaction sequence 1.
12) D-Ribose 5-phosphate <=> D-Ribulose 5-phosphate. Reaction R01056 (CTW3_01150), as in step 5 of reaction sequence 1.
13) From the product of step 11: D-Xylulose 5-phosphate <=> D-Ribulose 5-phosphate. Reaction R01529 (CTW3_00645), as in step 4 of reaction sequence 1.
14) D-Ribulose 5-phosphate => D-Ribulose 1,5-bisphosphate. Reaction R01523. No gene is listed for this step.

Reaction sequence 4:
1) 2-Oxoglutarate + Enzyme N6-(lipoyl)lysine => [Dihydrolipoyllysine-residue succinyltransferase] S-succinyldihydrolipoyllysine. 2-Oxoglutarate + Thiamin diphosphate <=> 3-Carboxy-1-hydroxypropyl-ThPP + CO2 (R00621, EC 1.2.4.2). Catalysed by 2-oxoglutarate dehydrogenase E1 component: CTW3_00295. Then: 3-Carboxy-1-hydroxypropyl-ThPP + Enzyme N6-(lipoyl)lysine <=> [Dihydrolipoyllysine-residue succinyltransferase] S-succinyldihydrolipoyllysine + Thiamin diphosphate (R03316, EC 1.2.4.2). Catalysed by 2-oxoglutarate dehydrogenase E1 component: CTW3_00295. Alternatively: 2-Oxoglutarate + Enzyme N6-(lipoyl)lysine <=> [Dihydrolipoyllysine-residue succinyltransferase] S-succinyldihydrolipoyllysine + CO2 (R01700, EC 1.2.4.2). Catalysed by 2-oxoglutarate dehydrogenase E1 component: CTW3_00295.
2) [Dihydrolipoyllysine-residue succinyltransferase] S-succinyldihydrolipoyllysine => Succinyl-CoA + Enzyme N6-(dihydrolipoyl)lysine. Succinyl-CoA + Enzyme N6-(dihydrolipoyl)lysine <=> CoA + [Dihydrolipoyllysine-residue succinyltransferase] S-succinyldihydrolipoyllysine (R02570, EC 2.3.1.61). Catalysed by 2-oxoglutarate dehydrogenase E2 component (dihydrolipoamide succinyltransferase): CTW3_00300, CTW3_02185.
3) Enzyme N6-(dihydrolipoyl)lysine => Enzyme N6-(lipoyl)lysine. Enzyme N6-(dihydrolipoyl)lysine + NAD+ <=> Enzyme N6-(lipoyl)lysine + NADH + H+ (R07618, EC 1.8.1.4). Catalysed by dihydrolipoyl dehydrogenase: CTW3_03085.
4) Succinyl-CoA <=> Succinate. ATP + Succinate + CoA <=> ADP + Orthophosphate + Succinyl-CoA (R00405, EC 6.2.1.5). Catalysed by succinyl-CoA synthetase alpha subunit: CTW3_04620; succinyl-CoA synthetase beta subunit: sucC (CTW3_04615).
5) Succinate <=> Fumarate. Quinone + Succinate <=> Hydroquinone + Fumarate (R02164, EC 1.3.5.1). Catalysed by succinate dehydrogenase flavoprotein subunit: CTW3_03265; succinate dehydrogenase iron-sulfur subunit: sdhB (CTW3_03260).
6) Fumarate <=> (S)-Malate. (S)-Malate <=> Fumarate + H2O (R01082, EC 4.2.1.2). Catalysed by fumarate hydratase, class II: fumC (CTW3_04815).
7) (S)-Malate <=> Oxaloacetate. (S)-Malate + NAD+ <=> Oxaloacetate + NADH + H+ (R00342, EC 1.1.1.37). Catalysed by malate dehydrogenase: CTW3_02055.

Further reactions:
- Acetyl-CoA => Malonyl-CoA. ATP + Acetyl-CoA + HCO3- <=> ADP + Orthophosphate + Malonyl-CoA (R00742, EC 6.4.1.2). Catalysed by acetyl-CoA carboxylase, biotin carboxylase subunit: CTW3_00660; acetyl-CoA carboxylase carboxyl transferase subunit alpha: CTW3_01435; acetyl-CoA carboxylase carboxyl transferase subunit beta: CTW3_01585; acetyl-CoA carboxylase biotin carboxyl carrier protein: CTW3_00655.
- D-Fructose 6-phosphate => D-Fructose 1,6-bisphosphate. ATP + D-Fructose 6-phosphate <=> ADP + D-Fructose 1,6-bisphosphate (R00756, EC 2.7.1.11). Catalysed by 6-phosphofructokinase 1: CTW3_01100.
- Glycine => L-Serine. 5,10-Methylenetetrahydrofolate + Glycine + H2O <=> Tetrahydrofolate + L-Serine (R00945, EC 2.1.2.1). Catalysed by glycine hydroxymethyltransferase: CTW3_02370.
- Glycine => Ammonia. Glycine + Tetrahydrofolate + NAD+ <=> 5,10-Methylenetetrahydrofolate + Ammonia + CO2 + NADH + H+ (R01221, EC 1.4.1.27). Catalysed by dihydrolipoyl dehydrogenase: CTW3_03085; glycine cleavage system H protein: CTW3_01520.
- 10-Formyltetrahydrofolate => 5,10-Methenyltetrahydrofolate. 5,10-Methenyltetrahydrofolate + H2O <=> 10-Formyltetrahydrofolate + H+ (R01655, EC 3.5.4.9). Catalysed by methylenetetrahydrofolate dehydrogenase (NADP+) / methenyltetrahydrofolate cyclohydrolase: CTW3_00425.
- 5,10-Methenyltetrahydrofolate => 5,10-Methylenetetrahydrofolate. 5,10-Methylenetetrahydrofolate + NADP+ <=> 5,10-Methenyltetrahydrofolate + NADPH (R01220, EC 1.5.1.5). Catalysed by methylenetetrahydrofolate dehydrogenase (NADP+) / methenyltetrahydrofolate cyclohydrolase: CTW3_00425.
- Dihydrolipoylprotein => Lipoylprotein. Dihydrolipoylprotein + NAD+ <=> Lipoylprotein + NADH + H+ (R03815, EC 1.8.1.4). Catalysed by dihydrolipoyl dehydrogenase: CTW3_03085.
- Pyruvate => Acetyl-CoA. Pyruvate + CoA + NAD+ <=> Acetyl-CoA + CO2 + NADH + H+ (R00209, EC 1.2.1.104). Catalysed by pyruvate dehydrogenase E1 component subunit alpha: CTW3_01330; pyruvate dehydrogenase E1 component subunit beta: CTW3_01335; dihydrolipoyl dehydrogenase: CTW3_03085; pyruvate dehydrogenase E2 component (dihydrolipoyllysine-residue acetyltransferase): CTW3_01340.
- 2-Oxoglutarate => Succinyl-CoA. 2-Oxoglutarate + CoA + NAD+ <=> Succinyl-CoA + CO2 + NADH + H+ (R08549, EC 1.2.1.105). Catalysed by 2-oxoglutarate dehydrogenase E1 component: CTW3_00295; dihydrolipoyl dehydrogenase: CTW3_03085; 2-oxoglutarate dehydrogenase E2 component (dihydrolipoamide succinyltransferase): CTW3_00300, CTW3_02185.
- alpha-D-Glucose 6-phosphate <=> beta-D-Fructose 6-phosphate (R02740, EC 5.3.1.9). Catalysed by glucose-6-phosphate isomerase: pgi.

Name of this pathway: Carbon metabolism - Chlamydia trachomatis C/TW-3
KEGG pathway ctct01200
Class: Pathway map

Modules complete in this genome:
- Glycolysis, core module involving three-carbon compounds (M00002)
- Pentose phosphate pathway (Pentose phosphate cycle) (M00004)
- Pentose phosphate pathway, oxidative phase, glucose-6P => ribulose-5P (M00006)
- Pentose phosphate pathway, non-oxidative phase, fructose-6P => ribose-5P (M00007)
- Pyruvate oxidation, pyruvate => acetyl-CoA (M00307)
